Pathway: Methane metabolism - Mucilaginibacter sp. PAMC 26640
KEGG pathway mup00680
Organism: Mucilaginibacter sp. PAMC 26640 (Prokaryotes > Bacteria > Bacteroidota > Mucilaginibacter)
The steps and any description are KEGG's general ones. This genome's genes are matched to them by orthology.
Class: Metabolism > Energy metabolism

[Formaldehyde assimilation, ribulose monophosphate pathway (module M00345, complete in this genome)]
(1) D-Ribulose 5-phosphate + Formaldehyde <=> D-arabino-Hex-3-ulose 6-phosphate (R05338, EC 4.1.2.43). Catalysed by 3-hexulose-6-phosphate synthase: A0256_03165.
(2) D-arabino-Hex-3-ulose 6-phosphate <=> D-Fructose 6-phosphate (R05339, EC 5.3.1.27). Catalysed by 6-phospho-3-hexuloisomerase: A0256_03170.
(3) D-Fructose 6-phosphate => D-Fructose 1,6-bisphosphate. ATP + D-Fructose 6-phosphate <=> ADP + D-Fructose 1,6-bisphosphate (R00756, EC 2.7.1.11). Catalysed by 6-phosphofructokinase 1: A0256_06520, A0256_20940.
(4) D-Fructose 1,6-bisphosphate <=> D-Glyceraldehyde 3-phosphate. D-Fructose 1,6-bisphosphate <=> Glycerone phosphate + D-Glyceraldehyde 3-phosphate (R01068, EC 4.1.2.13). Catalysed by fructose-bisphosphate aldolase, class I: A0256_19465; fructose-bisphosphate aldolase, class II: A0256_11820.

[Serine biosynthesis, glycerate-3P => serine (module M00020, partly present)]
(1) 3-Phospho-D-glycerate => 3-Phosphonooxypyruvate. 3-Phospho-D-glycerate + NAD+ <=> 3-Phosphonooxypyruvate + NADH + H+ (R01513, EC 1.1.1.95). Catalysed by D-3-phosphoglycerate dehydrogenase / 2-oxoglutarate reductase: A0256_06120, A0256_08155, A0256_17200.
(2) 3-Phosphonooxypyruvate => O-Phospho-L-serine. O-Phospho-L-serine + 2-Oxoglutarate <=> 3-Phosphonooxypyruvate + L-Glutamate (R04173, EC 2.6.1.52). Catalysed by phosphoserine aminotransferase: A0256_17195.
(3) O-Phospho-L-serine => L-Serine. Reaction R00582. No gene is listed for this step.

[Further reactions]
Glycine => L-Serine. 5,10-Methylenetetrahydrofolate + Glycine + H2O <=> Tetrahydrofolate + L-Serine (R00945, EC 2.1.2.1). Catalysed by glycine hydroxymethyltransferase: glyA (A0256_03665).
2-Phospho-D-glycerate <=> Phosphoenolpyruvate. 2-Phospho-D-glycerate <=> Phosphoenolpyruvate + H2O (R00658, EC 4.2.1.11). Catalysed by enolase 1/2/3: eno (A0256_24130).
Phosphoenolpyruvate => Oxaloacetate. Orthophosphate + Oxaloacetate <=> H2O + Phosphoenolpyruvate + CO2 (R00345, EC 4.1.1.31). Catalysed by phosphoenolpyruvate carboxylase: A0256_19150.
Acetate <=> Acetyl phosphate. ATP + Acetate <=> ADP + Acetyl phosphate (R00315, EC 2.7.2.1). Catalysed by acetate kinase: A0256_22305.
Phosphoenolpyruvate => (2R)-O-Phospho-3-sulfolactate. (2R)-O-Phospho-3-sulfolactate <=> Sulfite + Phosphoenolpyruvate (R07476, EC 4.4.1.19). Catalysed by phosphosulfolactate synthase: A0256_08050.
(2R)-O-Phospho-3-sulfolactate => (2R)-3-Sulfolactate. (2R)-O-Phospho-3-sulfolactate + H2O <=> (2R)-3-Sulfolactate + Orthophosphate (R05789, EC 3.1.3.71). Catalysed by 2-phosphosulfolactate phosphatase: A0256_06045.
L-Serine => 5,10-Methylenetetrahydromethanopterin. L-Serine + 5,6,7,8-Tetrahydromethanopterin <=> 5,10-Methylenetetrahydromethanopterin + Glycine + H2O (R09099, EC 2.1.2.1). Catalysed by glycine hydroxymethyltransferase: glyA.
2-Phospho-D-glycerate <=> 3-Phospho-D-glycerate (R01518, EC 5.4.2.11, 5.4.2.12). Catalysed by 2,3-bisphosphoglycerate-dependent phosphoglycerate mutase: gpmA (A0256_18895); 2,3-bisphosphoglycerate-independent phosphoglycerate mutase: A0256_21740.
S-(Hydroxymethyl)glutathione => S-Formylglutathione. S-(Hydroxymethyl)glutathione + NAD+ <=> S-Formylglutathione + NADH + H+ (R06983, EC 1.1.1.284). Catalysed by S-(hydroxymethyl)glutathione dehydrogenase / alcohol dehydrogenase: A0256_18685.

[Other genes on the map]
A0256_01460: acetyl-coenzyme

[Modules complete in this genome]
Formaldehyde assimilation, ribulose monophosphate pathway (M00345)
